One subsystem of Lactobacillus plantarum strain Nizo2776 (Tjmoutinho/Lactobacillus), a genome-scale metabolic model of Lactiplantibacillus plantarum: 3 reactions and 3 genes.
The model file names no subsystems; reactions are grouped by the subsystem or pathway that their identifiers have in BiGG, VMH, KEGG or MetaCyc, so a group may be only a fragment of its pathway.

- L-Glutamate ⇌ D-Glutamate in the cytosol. glutamate racemase (EC 5.1.1.3), encoded by 1590_._210_._peg_._944 or 1590_._210_._peg_._2856.
- ATP + D-Glutamate + UDP-N-acetylmuramoyl-L-alanine → ADP + Phosphate + H+ + UDP-N-acetylmuramoyl-L-alanyl-D-glutamate in the cytosol. UDP-N-acetylmuramoyl-L-alanine:D-glutamate ligase(ADP-forming) (EC 6.3.2.9), encoded by 1590_._210_._peg_._2871.
- ATP + L-Alanine + UDP-MurNAc → ADP + Phosphate + H+ + UDP-N-acetylmuramoyl-L-alanine in the cytosol. UDP-N-acetylmuramate:L-alanine ligase (ADP-forming) (EC 6.3.2.8), no gene assigned.

Subsystem: D-Glutamine and D-glutamate metabolism